One subsystem of Path2Models BMID000000141670, a genome-scale metabolic model of Neorickettsia risticii (strain Illinois): 8 reactions and 2 genes.
The model assigns no subsystems; reactions are grouped by the KEGG pathway of their KEGG reaction, so a group may be only a fragment of its pathway. Arrows are two-way because the pipeline did not curate directions.

reaction | equation | compartment | EC | gene rule | PMID
L-tyrosine:2-oxoglutarate aminotransferase | 2-oxoglutarate + L-tyrosine zwitterion ⇌ 3-(4-hydroxyphenyl)pyruvate + L-glutamate | intracellular | 2.6.1.1, 2.6.1.5, 2.6.1.57, 2.6.1.9 | NRI_0730 | -
L-Tyrosine:oxygen oxidoreductase (deaminating) | H(+) + H2O + dioxygen + L-tyrosine zwitterion ⇌ H(+) + NH4(+) + 3-(4-hydroxyphenyl)pyruvate + hydrogen peroxide | intracellular | 1.4.3.2 | NRI_0730 | -
L-tyrosine:pyruvate aminotransferase | pyruvate + L-tyrosine zwitterion ⇌ 3-(4-hydroxyphenyl)pyruvate + L-alanine zwitterion | intracellular | 2.6.1.58 | NRI_0730 | -
L-phenylalanine:pyruvate aminotransferase | pyruvate + L-phenylalanine ⇌ keto-phenylpyruvate + L-alanine zwitterion | intracellular | 2.6.1.58 | NRI_0730 | -
L-Phenylalanine:2-oxoglutarate aminotransferase | 2-oxoglutarate + L-phenylalanine ⇌ keto-phenylpyruvate + L-glutamate | intracellular | 2.6.1.1, 2.6.1.24, 2.6.1.42, 2.6.1.5, 2.6.1.57, 2.6.1.58, 2.6.1.60, 2.6.1.7, 2.6.1.9 | NRI_0730 | -
L-phenylalanine:NAD+ oxidoreductase (deaminating) | H2O + NAD(+) + L-phenylalanine ⇌ H(+) + NADH(2-) + NH4(+) + keto-phenylpyruvate | intracellular | 1.4.1.20, 1.4.1.9 | NRI_0730 | -
L-Phenylalanine:oxygen oxidoreductase (deaminating) | H2O + dioxygen + L-phenylalanine ⇌ NH4(+) + keto-phenylpyruvate + hydrogen peroxide | intracellular | 1.4.3.2 | NRI_0730 | -
Phosphoenolpyruvate:3-phosphoshikimate 5-O-(1-carboxyvinyl)-transferase | 3-phosphoshikimate + phosphoenolpyruvate ⇌ 5-O-(1-carboxylatovinyl)-3-phosphonatoshikimate + phosphate | intracellular | 2.5.1.19 | NRI_0175 | -

Subsystem: Phenylalanine, tyrosine and tryptophan biosynthesis